blankName (saracardoso/Metabolic_Models): Valine, leucine, and isoleucine metabolism
Organism: Homo sapiens
52 reactions and 48 genes.

- AKG + valine → 3-methyl-2-oxobutyrate + glutamate in the cytosol. MAR03747 (EC 2.6.1.42), encoded by BCAT1.
- 3-methyl-2-oxobutyrate + H+ + NADH ⇌ NAD+ + 2-Hydroxy-Isovalerate in the cytosol. Formation of 2-Hydroxy-Isovalerate (EC 1.1.1.27), encoded by (LDHB and LDHA) or LDHB or LDHA or UEVLD or LDHC or LDHAL6A or LDHAL6B. PMID 1429566.
- AKG + isoleucine → 2-oxo-3-methylvalerate + glutamate in the cytosol. MAR03777 (EC 2.6.1.42), encoded by BCAT1.
- 2-oxo-3-methylvalerate + H+ + NADH → NAD+ + 2-Hydroxy-3-Methyl-Valerate in the cytosol. Formation of 2-Hydroxy-3-Methyl-Valerate (EC 1.1.1.27), encoded by (LDHB and LDHA) or LDHB or LDHA or UEVLD or LDHC or LDHAL6A or LDHAL6B. PMID 1429566. Closed in the default model.
- 2-methyl-3-oxopropanoate + H2O + NAD+ → 2 H+ + methylmalonate + NADH in the cytosol. MAR04797 (EC 1.2.1.3), encoded by ALDH3A2 or ALDH2 or ALDH1B1 or ALDH9A1 or ALDH7A1. PMID 10947204, 10989432, 1527093, 16683190, 8120000, 8155713, 8634152, 9787093. Closed in the default model.
- AKG + leucine → 4-methyl-2-oxopentanoate + glutamate in the cytosol. MAR06923 (EC 2.6.1.42, 2.6.1.6), encoded by BCAT1.
- 4-methyl-2-oxopentanoate + O2 → beta-hydroxy-beta-methylbutyrate + CO2 in the cytosol. MAR06924 (EC 1.13.11.-), encoded by ALOXE3 or ALOX12B or IDO2. PMID 11027593, 11027593, 11027593, 11027593.
- 3-methylcrotonyl-CoA + ubiquinol ⇌ isovaleryl-CoA + ubiquinone in the mitochondria. MAR03769 (EC 1.3.8.4), encoded by IVD. PMID 3597357, 9214289.
- 3-methylcrotonyl-CoA + ATP + HCO3- → 3-methylglutaconyl-CoA + ADP + H+ + Pi in the mitochondria. MAR03773 (EC 6.4.1.4), encoded by MCCC1 and MCCC2. PMID 11401427.
- 3-methylglutaconyl-CoA + H2O ⇌ HMG-CoA in the mitochondria. MAR03775 (EC 4.2.1.18), encoded by AUH. PMID 3071703.
- 3-methylglutaconyl-CoA + H2O → CoA + H+ + 3-Methyl-Glutaconate in the mitochondria. Formation of 3-Methyl-Glutaconate, no gene assigned. PMID 7603789. Closed in the default model.
- 2-methyl-3-oxopropanoate + H2O + O2 → H+ + H2O2 + methylmalonate in the cytosol. MAR03790 (EC 1.2.3.1), encoded by AOX1. PMID 11569919, 16143537. Closed in the default model.
- glycine + phenylacetyl-CoA → CoA + H+ + Phenylacetylglycine_phacgly in the cytosol. Glycine N-Acyltransferase, Phenylacetate (EC 2.3.1.13), no gene assigned. Closed in the default model.
- H2O + HMG-CoA → CoA + H+ + 3-Hydroxy-3-Methyl-Glutarate in the cytosol. Formation of 3-Hydroxy-3-Methyl-Glutarate, no gene assigned. PMID 11755680, 20470824.
- H+ + NADPH + 3-Methyl-Glutaconate → NADP+ + 3-Methyl-Glutarate in the cytosol. Formation of 3-Methyl-Glutarate, no gene assigned. PMID 20882351, 21050883. Closed in the default model.
- H2O + 3-Hydroxyisovaleryl Coenzyme A → CoA + H+ + 3-Hydroxyisovaleric Acid in the mitochondria. Formation of 3-Hydroxy-Isovalerate, no gene assigned. PMID 4684367, 7116632. Closed in the default model.
- 2-methylacetoacetyl-CoA + CoA → acetyl-CoA + propanoyl-CoA in the mitochondria. MAR03206 (EC 2.3.1.16), encoded by HADHA and HADHB and ACAA2. PMID 10064897, 1121274, 15043762, 2575092, 6378901, 7958339.
- acetyl-CoA + isoleucine → CoA + H+ + Acetyl Isoleucine (Chemspider Id: 9964364) in the mitochondria. Acetylation of Isoleucine, no gene assigned. PMID 24816252. Closed in the default model.
- acetyl-CoA + leucine → CoA + H+ + N-Acetylleucine in the mitochondria. Acetylation of Leucine, no gene assigned. PMID 24816252. Closed in the default model.
- ATP + HCO3- + propanoyl-CoA → ADP + H+ + methylmalonyl-CoA + Pi in the mitochondria. MAR03208 (EC 6.4.1.3), encoded by PCCB and PCCA. PMID 2740237, 6765947.
- methylmalonyl-CoA → (R)-methylmalonyl-CoA in the mitochondria. MAR03213 (EC 5.1.99.1), encoded by MCEE. PMID 11481338, 2862845, 3071715, 13934211, 11481338.
- (R)-methylmalonyl-CoA → succinyl-CoA in the mitochondria. MAR03215 (EC 5.4.99.2), encoded by MMUT. PMID 2453061, 6124211, 9285782.
- H+ + methylmalonyl-CoA → CO2 + propanoyl-CoA in the mitochondria. MAR08787 (EC 4.1.1.9), encoded by MLYCD.
- propanoyl-CoA + ubiquinone → acrylyl-CoA + ubiquinol in the mitochondria. MAR03211 (EC 1.3.8.7), encoded by ACADM. PMID 10502673, 3597357, 4062874.
- AMP + H+ + propanoyl-CoA → CoA + propinol adenylate in the mitochondria. MAR03796 (EC 6.2.1.1, 6.2.1.17), encoded by ACSS3 or ACSS2 or ACSS1. PMID 10843999, 1924964, 2009071, 2884217, 7341659. Closed in the default model.
- H2O + methylmalonyl-CoA → CoA + H+ + methylmalonate in the mitochondria. (S)-Methylmalonyl Coenzyme A Hydrolase (EC 3.1.2.17), no gene assigned. PMID 3071714, 6885824. Closed in the default model.
- CoA + H+ + methylmalonate → (R)-methylmalonyl-CoA + H2O in the mitochondria. MAR03763 (EC 3.1.2.17, 1.2.1.18), encoded by ALDH6A1. PMID 3071714, 6885824.
- AKG + valine → 3-methyl-2-oxobutyrate + glutamate in the mitochondria. MAR03744 (EC 2.6.1.42), encoded by BCAT2. PMID 12234469, 12504794, 8938168, 9681479, 974100.
- 3-methyl-2-oxobutyrate + CoA + NAD+ → CO2 + isobutyryl-CoA + NADH in the mitochondria. MAR03748 (EC 1.2.1.25), encoded by BCKDHB and TMEM91 and BCKDHA.
- CoA + S-(2-methylpropanoyl)-dihydrolipoamide ⇌ dihydrolipoamide + isobutyryl-CoA in the mitochondria. MAR06417 (EC 2.3.1.168), encoded by DBT. PMID 9665099, 2699399, 9665099, 2699399.
- isobutyryl-CoA + ubiquinone → methacrylyl-CoA + ubiquinol in the mitochondria. MAR03751 (EC 1.3.8.1, 1.3.99.12), encoded by ACADS or ACADSB. PMID 12855692, 6401712, 6874697, 3597357.
- H2O + methacrylyl-CoA → 3-hydroxyisobutyryl-CoA in the mitochondria. MAR03753 (EC 4.2.1.17), encoded by HADHA and EHHADH and ECHS1. PMID 10671535, 12467702.
- 3-hydroxyisobutyryl-CoA + H2O → 3-hydroxyisobutyrate + CoA + H+ in the mitochondria. MAR03755 (EC 3.1.2.4), encoded by HIBCH. PMID 11580916, 8188708.
- 3-hydroxyisobutyrate + NAD+ → 2-methyl-3-oxopropanoate + H+ + NADH in the mitochondria. MAR03757 (EC 1.1.1.31, 1.1.1.35), encoded by HSD17B10 or HIBADH or HADH. PMID 10329704, 10989433, 16466957, 16794601, 6773478, 8313870, 8687463.
- 2-methyl-3-oxopropanoate + CoA + NAD+ → (R)-methylmalonyl-CoA + H+ + NADH in the mitochondria. MAR03761 (EC 1.2.1.18), encoded by ALDH6A1. PMID 10989432, 2768248.
- 2-methyl-3-oxopropanoate + CoA + NAD+ → CO2 + NADH + propanoyl-CoA in the mitochondria. MAR03795 (EC 1.2.1.27), encoded by ALDH6A1. PMID 10989432, 1527093, 2768248, 8120000.
- 2-methyl-3-oxopropanoate + glutamate ⇌ AKG + L-3-amino-isobutanoate in the mitochondria. MAR08088 (EC 2.6.1.22), encoded by ABAT.
- AKG + isoleucine → 2-oxo-3-methylvalerate + glutamate in the mitochondria. MAR03778 (EC 2.6.1.42), encoded by BCAT2. PMID 12234469, 12504794, 8938168, 9681479, 974100.
- 2-oxo-3-methylvalerate + H+ + lipoamide → CO2 + S-(2-methylbutanoyl)-dihydrolipoamide in the mitochondria. MAR06419 (EC 1.2.4.4), encoded by BCKDHB and TMEM91 and BCKDHA. PMID 11839747, 12387880, 15576032.
- CoA + S-(2-methylbutanoyl)-dihydrolipoamide → 2-methylbutyryl-CoA + dihydrolipoamide in the mitochondria. MAR06420 (EC 2.3.1.168), encoded by DBT. PMID 1943690.
- 2-methylbutyryl-CoA + ubiquinone ⇌ tiglyl-CoA + ubiquinol in the mitochondria. MAR03783 (EC 1.3.8.1, 1.3.99.12), encoded by ACADS or ACADSB. PMID 6401712.
- H2O + tiglyl-CoA → (S)-3-hydroxy-2-methylbutyryl-CoA in the mitochondria. MAR03785 (EC 4.2.1.17), encoded by HADHA and EHHADH and ECHS1. PMID 10671535, 12467702.
- (S)-3-hydroxy-2-methylbutyryl-CoA + NAD+ ⇌ 2-methylacetoacetyl-CoA + H+ + NADH in the mitochondria. MAR03823 (EC 1.1.1.178, 1.1.1.35), encoded by HSD17B10 or HADH. PMID 10329704, 7639524, 8687463.
- (S)-3-hydroxy-2-methylbutyryl-CoA + H2O → CoA + H+ + 2-Methyl-3-Hydroxy-Butyrate in the mitochondria. Formation of 2-Methyl-3-Hydroxy-Butyrate, no gene assigned. PMID 10755375, 1861461, 8487503. Closed in the default model.
- 2-oxo-3-methylvalerate + CoA + NAD+ → 2-methylbutyryl-CoA + CO2 + NADH in the mitochondria. MAR03780 (EC 1.2.1.25), encoded by BCKDHB and TMEM91 and BCKDHA.
- 2-methyl-3-oxopropanoate + glutamate → AKG + D-3-amino-isobutanoate in the mitochondria. MAR03792 (EC 2.6.1.22, 2.6.1.40), encoded by AGXT2 or ABAT. PMID 5773299. Closed in the default model.
- AKG + leucine → 4-methyl-2-oxopentanoate + glutamate in the mitochondria. MAR03765 (EC 2.6.1.42, 2.6.1.6), encoded by BCAT2. PMID 12234469, 12504794, 8938168, 9681479, 974100.
- 4-methyl-2-oxopentanoate + H+ + lipoamide → CO2 + S-(3-methylbutanoyl)-dihydrolipoamide in the mitochondria. MAR06421 (EC 1.2.4.4), encoded by BCKDHB and TMEM91 and BCKDHA. PMID 11839747, 12387880, 15576032.
- CoA + S-(3-methylbutanoyl)-dihydrolipoamide → dihydrolipoamide + isovaleryl-CoA in the mitochondria. MAR06422 (EC 2.3.1.168), encoded by DBT. PMID 1943690.
- 4-methyl-2-oxopentanoate + CoA + NAD+ → CO2 + isovaleryl-CoA + NADH in the mitochondria. MAR03767 (EC 1.2.1.25), encoded by BCKDHB and TMEM91 and BCKDHA.
- 2-methyl-3-oxopropanoate + H2O + NAD+ → 2 H+ + methylmalonate + NADH in the mitochondria. MAR03759 (EC 1.2.1.3, 1.2.3.1), encoded by ALDH3A2 or ALDH2 or ALDH1B1 or AOX1 or ALDH9A1 or ALDH7A1. PMID 10947204, 10989432, 1527093, 16683190, 8120000, 8155713, 8634152, 9787093.
- 3-methyl-2-oxobutyrate + H+ + lipoamide → CO2 + S-(2-methylpropanoyl)-dihydrolipoamide in the mitochondria. MAR06416 (EC 1.2.4.4), encoded by BCKDHB and TMEM91 and BCKDHA. PMID 11839747, 12387880, 15576032.